Lysine biosynthesis in an organism or community that the file does not name
Subsystem of SRR9222050.asm1 (Gibbons-Lab/2021_microbiome_course_data), a genome-scale metabolic model of an organism or community that the file does not name. It holds 6 reactions and 5 genes.
The model file names no subsystems; reactions are grouped by the subsystem or pathway that their identifiers have in BiGG, VMH, KEGG or MetaCyc, so a group may be only a fragment of its pathway.

1. AACT
   Acetyl-CoA + 2-Oxoglutarate + H2O + 2 H+ ⇌ CoA + 2 Hydroxybutane 1 2 4 tricarboxylate C7H7O7  (cytosol)
   Genes: k141_34_312

2. HCITI
   2 Hydroxybutane 1 2 4 tricarboxylate C7H7O7 ⇌ Homoisocitrate C7H7O7  (cytosol)

3. HICITD
   Homoisocitrate C7H7O7 + NAD+ ⇌ 2 Oxoadipate + CO2 + 3 H+ + NADH  (cytosol)
   Genes: k141_34_312

4. N-acetyl-L,L-diaminopimelate deacetylase, EC 3.5.1.47
   H2O + N6-Acetyl-LL-2,6-diaminoheptanedioate ⇌ LL-2,6-Diaminoheptanedioate + Acetate  (cytosol)
   Genes: k141_21_37 or k141_27_24

5. Dihydrodipicolinate reductase (NADH) reversible, EC 1.3.1.26
   2,3-Dihydrodipicolinate + H+ + NADH → NAD+ + 2,3,4,5-Tetrahydrodipicolinate  (cytosol)
   Genes: k141_34_112

6. L-2,3,4,5-tetrahydrodipicolinate N2-acetyltransferase, EC 2.3.1.-, 2.3.1.89
   Acetyl-CoA + H2O + 2,3,4,5-Tetrahydrodipicolinate ⇌ CoA + N-Acetyl-L-2-amino-6-oxopimelate  (cytosol)
   Genes: k141_21_36

Genes: k141_34_312, k141_21_37, k141_27_24, k141_34_112, k141_21_36